Path2Models BMID000000141327: Valine, leucine and isoleucine degradation
Organism: Enterobacter aerogenes (strain ATCC 13048 / DSM 30053 / JCM 1235 / KCTC 2190 / NBRC 13534 / NCIMB 10102 / NCTC 10006)
21 reactions and 22 genes.
The model assigns no subsystems; reactions are grouped by the KEGG pathway of their KEGG reaction, so a group may be only a fragment of its pathway. Arrows are two-way because the pipeline did not curate directions.

1. succinyl-CoA:acetoacetate CoA-transferase, EC 2.8.3.5
   acetoacetate + succinyl-CoA(5-) ⇌ acetoacetyl-CoA(4-) + succinate(2-)  (intracellular)
   Genes: EAE_17530 or EAE_17535

2. Acetyl-CoA:acetyl-CoA C-acetyltransferase, EC 2.3.1.16, 2.3.1.9
   CoA + acetoacetyl-CoA(4-) ⇌ 2 acetyl-CoA(4-)  (intracellular)
   Genes: EAE_02245 or EAE_17525

3. acetyl-CoA:propanoyl-CoA 2-C-acetyltransferase, EC 2.3.1.16, 2.3.1.9
   CoA + 2-methylacetoacetyl-CoA(4-) ⇌ acetyl-CoA(4-) + propionyl-CoA(4-)  (intracellular)
   Genes: EAE_08045 or EAE_24670

4. (S)-Methylmalonate semialdehyde:NAD+ oxidoreductase (CoA-propanoylating), EC 1.2.1.27
   CoA + NAD(+) + (S)-methylmalonate semialdehyde ⇌ NADH(2-) + CO(2) + propionyl-CoA(4-)  (intracellular)
   Genes: EAE_09795

5. R07603, EC 1.2.4.4
   2 H(+) + (S)-3-methyl-2-oxovalerate + Thiamine diphosphate ⇌ CO(2) + 2-Methyl-1-hydroxybutyl-TPP  (intracellular)
   Genes: EAE_11390

6. R07604, EC 1.2.4.4
   H(+) + [Dihydrolipoyllysine-residue (2-methylpropanoyl)transferase] S-(2-methylbutanoyl)dihydrolipoyllysine + Thiamine diphosphate ⇌ 2-Methyl-1-hydroxybutyl-TPP + Enzyme N6-(lipoyl)lysine  (intracellular)
   Genes: EAE_11390

7. enzyme N6-(dihydrolipoyl)lysine:NAD+ oxidoreductase, EC 1.8.1.4
   H(+) + NADH(2-) + Enzyme N6-(lipoyl)lysine ⇌ dihydrolipoylprotein + NAD(+)  (intracellular)
   Genes: EAE_11390 or EAE_14170 or EAE_14175 or EAE_11380 or EAE_11385

8. (S)-2-methylbutanoyl-CoA:enzyme N6-(dihydrolipoyl)lysine S-(2-methylbutanoyl)transferase, EC 2.3.1.168
   dihydrolipoylprotein + 2-methylbutanoyl-CoA ⇌ CoA + [Dihydrolipoyllysine-residue (2-methylpropanoyl)transferase] S-(2-methylbutanoyl)dihydrolipoyllysine  (intracellular)
   Genes: EAE_11390

9. 3-Hydroxy-2-methylpropanoate:NAD+ oxidoreductase, EC 1.1.1.31, 1.1.1.35
   3-hydroxy-2-isobutyrate + NAD(+) ⇌ H(+) + NADH(2-) + (S)-methylmalonate semialdehyde  (intracellular)
   Genes: EAE_08050 or EAE_24665

10. (S)-Methylmalonate semialdehyde:NAD+ oxidoreductase, EC 1.2.1.3
   H2O + NAD(+) + (S)-methylmalonate semialdehyde ⇌ 2 H(+) + NADH(2-) + methylmalonate(2-)  (intracellular)
   Genes: EAE_01340

11. (2S,3S)-3-hydroxy-2-methylbutanoyl-CoA:NAD+ oxidoreductase, EC 1.1.1.178, 1.1.1.35
   H(+) + NADH(2-) + 2-methylacetoacetyl-CoA(4-) ⇌ (2S,3S)-3-hydroxy-2-methylbutanoyl-CoA(4-) + NAD(+)  (intracellular)
   Genes: EAE_08050 or EAE_24665

12. (2S,3S)-3-Hydroxy-2-methylbutanoyl-CoA hydro-liase, EC 4.2.1.17
   H2O + 2-methylbut-2-enoyl-CoA ⇌ (2S,3S)-3-hydroxy-2-methylbutanoyl-CoA(4-)  (intracellular)
   Genes: EAE_08050 or EAE_20490 or EAE_24665

13. L-leucine:NAD+ oxidoreductase (deaminating), EC 1.4.1.9
   H(+) + NADH(2-) + NH4(+) + 4-methyl-2-oxopentanoate ⇌ L-leucine zwitterion + H2O + NAD(+)  (intracellular)
   Genes: EAE_07720

14. L-Leucine:2-oxoglutarate aminotransferase, EC 2.6.1.42, 2.6.1.6, 2.6.1.67
   4-methyl-2-oxopentanoate + L-glutamate ⇌ L-leucine zwitterion + 2-oxoglutarate  (intracellular)
   Genes: EAE_07720 or MetaCyc_GHNA_1569_MONOMER

15. L-Valine:2-oxoglutarate aminotransferase, EC 2.6.1.42, 2.6.1.6
   3-methyl-2-oxobutanoate + L-glutamate ⇌ L-valine zwitterion + 2-oxoglutarate  (intracellular)
   Genes: EAE_07720 or EAE_06160 or EAE_24440 or MetaCyc_GHNA_1569_MONOMER

16. L-Isoleucine:2-oxoglutarate aminotransferase, EC 2.6.1.42, 2.6.1.67
   2-oxoglutarate + L-isoleucine zwitterion ⇌ (S)-3-methyl-2-oxovalerate + L-glutamate  (intracellular)
   Genes: EAE_07720 or MetaCyc_GHNA_1569_MONOMER

17. L-Isoleucine:oxygen oxidoreductase (deaminating), EC 1.4.3.2
   H2O + L-isoleucine zwitterion + dioxygen ⇌ NH4(+) + hydrogen peroxide + (S)-3-methyl-2-oxovalerate  (intracellular)
   Genes: EAE_07720

18. L-Valine:NAD+ oxidoreductase(deaminating), EC 1.4.1.23, 1.4.1.9
   H(+) + NADH(2-) + NH4(+) + 3-methyl-2-oxobutanoate ⇌ L-valine zwitterion + H2O + NAD(+)  (intracellular)
   Genes: EAE_06160 or EAE_07720 or EAE_24440

19. L-3-amino-isobutanoate:2-oxoglutarate aminotransferase, EC 2.6.1.22
   2-oxoglutarate + (S)-3-aminoisobutyric acid zwitterion ⇌ L-glutamate + (S)-methylmalonate semialdehyde  (intracellular)
   Genes: EAE_12070 or MetaCyc_GHNA_2465_MONOMER

20. 3-Hydroxyisopentyl-CoA hydro-lyase, EC 4.2.1.17
   H2O + 3-methylbut-2-enoyl-CoA ⇌ 3-hydroxyisovaleryl-CoA  (intracellular)
   Genes: EAE_08050 or EAE_20490 or EAE_24665

21. (S)-3-Hydroxyisobutyryl-CoA hydro-lyase, EC 4.2.1.17
   H2O + methacrylyl-CoA ⇌ (S)-3-hydroxyisobutyryl-CoA  (intracellular)
   Genes: EAE_08050 or EAE_20490 or EAE_24665